One subsystem of SRR9220600.asm1 (Gibbons-Lab/2021_microbiome_course_data), a genome-scale metabolic model of an organism or community that the file does not name: 18 reactions and 32 genes.
The model file names no subsystems; reactions are grouped by the subsystem or pathway that their identifiers have in BiGG, VMH, KEGG or MetaCyc, so a group may be only a fragment of its pathway.

1. Aminopropanol dehydrogenase reversible, EC 1.1.1.75, 2.3.1.37
   Aminoacetone + H+ + NADH ⇌ 1-Aminopropan-2-ol + NAD+  (cytosol)
   Genes: k141_105_13
   Rhea 16517, 16518; KEGG R03759; MetaNetX MNXR95894

2. Aspartate kinase, EC 2.7.2.4
   L-Aspartate + ATP ⇌ 4-Phospho-L-aspartate + ADP  (cytosol)
   Genes: k141_105_8 or k141_20_17 or k141_39_82
   Rhea 23776, 23777; KEGG R00480; MetaNetX MNXR96085

3. Aspartate-semialdehyde dehydrogenase, EC 1.2.1.11
   L-Aspartate 4-semialdehyde + NADP+ + Phosphate ⇌ 4-Phospho-L-aspartate + H+ + NADPH  (cytosol)
   Genes: k141_24_87 or k141_68_526
   Rhea 24284, 24285; KEGG R02291; MetaNetX MNXR96039

4. L-allo-threonine dehydrogenase, EC 1.1.1.381
   L-Allo-threonine + NADP+ ⇌ L-2-Amino-3-oxobutanoate + H+ + NADPH  (cytosol)
   Genes: k141_59_277
   Rhea 30055, 30056; KEGG R10851; MetaNetX MNXR96121

5. Homoserine dehydrogenase (NADPH), EC 1.1.1.3
   L-Homoserine + NADP+ ⇌ L-Aspartate 4-semialdehyde + H+ + NADPH  (cytosol)
   Genes: k141_105_8 or k141_39_82
   Rhea 15761, 15762; KEGG R01775; MetaNetX MNXR100734

6. Dihydrodipicolinate synthase
   L-Aspartate 4-semialdehyde + Pyruvate → 2,3-Dihydrodipicolinate + 2 H2O + H+  (cytosol)
   Genes: k141_63_69 or k141_85_123
   Rhea 14845, 14846; MetaNetX MNXR125801

7. Dihydrodipicolinate reductase (NADPH), EC 1.3.1.26
   2,3-Dihydrodipicolinate + H+ + NADPH → NADP+ + 2,3,4,5-Tetrahydrodipicolinate  (cytosol)
   Genes: k141_66_89
   MetaNetX MNXR134418

8. Tetrahydrodipicolinate succinylase, EC 2.3.1.117
   H2O + Succinyl-CoA + 2,3,4,5-Tetrahydrodipicolinate → CoA + N-Succinyl-2-L-amino-6-oxoheptanedioate  (cytosol)
   Genes: k141_81_41 or k141_90_192
   Rhea 17325, 17326; KEGG R04365; MetaNetX MNXR104806

9. Succinyldiaminopimelate transaminase, EC 2.6.1.17
   2-Oxoglutarate + N-Succinyl-LL-2,6-diaminoheptanedioate ⇌ L-Glutamate + N-Succinyl-2-L-amino-6-oxoheptanedioate  (cytosol)
   Genes: k141_110_156 or k141_131_35 or k141_24_164 or k141_4_105 or k141_59_40 or k141_68_583 or k141_88_117
   Rhea 11960, 11961; KEGG R04475; MetaNetX MNXR104301

10. Homoserine kinase, EC 2.7.1.39
   ATP + L-Homoserine → ADP + H+ + O-Phospho-L-homoserine  (cytosol)
   Genes: k141_39_83
   Rhea 13985, 13986; KEGG R01771; MetaNetX MNXR100737

11. Threonine synthase, EC 4.2.3.1
   H2O + O-Phospho-L-homoserine → Phosphate + L-Threonine  (cytosol)
   Genes: k141_39_84
   Rhea 10840, 10841; KEGG R01466; MetaNetX MNXR104846

12. Threonine aldolase, EC 4.1.2.48, 4.1.2.5
   L-Threonine → Acetaldehyde + Glycine  (cytosol)
   Genes: k141_63_145 or k141_88_153
   Rhea 19625, 19626; KEGG R00751; MetaNetX MNXR104833

13. Phospho-L-threonine phosphatase (periplasmic), EC 3.1.3
   H2O + L-Threonine O-3-phosphate → Phosphate + L-Threonine  (periplasm)
   Genes: k141_20_52 or k141_90_115
   Rhea 30579, 30580; MetaNetX MNXR103332

14. Succinyl-diaminopimelate desuccinylase, EC 3.5.1.18
   H2O + N-Succinyl-LL-2,6-diaminoheptanedioate → LL-2,6-Diaminoheptanedioate + Succinate  (cytosol)
   Genes: k141_35_110 or k141_63_59
   Rhea 22608, 22609; KEGG R02734; MetaNetX MNXR104300

15. Diaminopimelate epimerase, EC 5.1.1.7
   LL-2,6-Diaminoheptanedioate ⇌ Meso-2,6-Diaminoheptanedioate  (cytosol)
   Genes: k141_115_41
   Rhea 15393, 15394; KEGG R02735; MetaNetX MNXR97143

16. Diaminopimelate decarboxylase, EC 4.1.1.20
   Meso-2,6-Diaminoheptanedioate + H+ → CO2 + L-Lysine  (cytosol)
   Genes: k141_35_66
   Rhea 15101, 15102; KEGG R00451; MetaNetX MNXR97141

17. Lysine decarboxylase, EC 4.1.1.18
   H+ + L-Lysine → 1,5-Diaminopentane + CO2  (cytosol)
   Genes: k141_20_110 or k141_20_125 or k141_81_62
   Rhea 22352, 22353; KEGG R00462; MetaNetX MNXR101256

18. L-allo-Threonine Aldolase
   L-Allo-threonine → Acetaldehyde + Glycine  (cytosol)
   Genes: k141_63_145 or k141_88_153

Genes: k141_105_13, k141_24_87, k141_68_526, k141_105_8, k141_20_17, k141_39_82, k141_59_277, k141_35_66, k141_115_41, k141_66_89, k141_63_69, k141_85_123, k141_39_83, k141_20_110, k141_20_125, k141_81_62, k141_20_52, k141_90_115, k141_35_110, k141_63_59, k141_110_156, k141_131_35, k141_24_164, k141_4_105, k141_59_40, k141_68_583, k141_88_117, k141_81_41, k141_90_192, k141_63_145, k141_88_153, k141_39_84

Subsystem: Threonine and Lysine Metabolism